Cardiolipin Biosynthesis CL(i-12:0/a-17:0/i-13:0/a-15:0)[rac] (SMP0595906)

Organism: Rattus norvegicus
Category: Metabolite Pathway / Metabolic
Propagated by homology from SMP0367245

Summary:
Cardiolipin (CL) is an important component of the inner mitochondrial membrane where it constitutes about 20% of the total lipid composition. It is essential for the optimal function of numerous enzymes that are involved in mitochondrial energy metabolism (Wikipedia). Cardiolipin biosynthesis occurs mainly in the mitochondria, but there also exists an alternative synthesis route for CDP-diacylglycerol that takes place in the endoplasmic reticulum. This second route may supplement this pathway. All membrane-localized enzymes are coloured dark green in the image. First, dihydroxyacetone phosphate (or glycerone phosphate) from glycolysis is used by the cytosolic enzyme glycerol-3-phosphate dehydrogenase [NAD(+)] to synthesize sn-glycerol 3-phosphate. Second, the mitochondrial outer membrane enzyme glycerol-3-phosphate acyltransferase esterifies an acyl-group to the sn-1 position of sn-glycerol 3-phosphate to form 1-acyl-sn-glycerol 3-phosphate (lysophosphatidic acid or LPA). Third, the enzyme 1-acyl-sn-glycerol-3-phosphate acyltransferase converts LPA into phosphatidic acid (PA or 1,2-diacyl-sn-glycerol 3-phosphate) by esterifying an acyl-group to the sn-2 position of the glycerol backbone. PA is then transferred to the inner mitochondrial membrane to continue cardiolipin synthesis. Fourth, magnesium-dependent phosphatidate cytidylyltransferase catalyzes the conversion of PA into CDP-diacylglycerol. Fifth, CDP-diacylglycerol--glycerol-3-phosphate 3-phosphatidyltransferase synthesizes phosphatidylglycerophosphate (PGP). Sixth, phosphatidylglycerophosphatase and protein-tyrosine phosphatase dephosphorylates PGP to form phosphatidylglycerol (PG). Last, cardiolipin synthase catalyzes the synthesis of cardiolipin by transferring a phosphatidyl group from a second CDP-diacylglycerol to PG. It requires a divalent metal cation cofactor.

References:
PMID 15057822, PMID 22673903, PMID 15489334, PMID 15632090